Porphyrin and chlorophyll metabolism in Robertmurraya massiliosenegalensis JC6
Subsystem of 1034347.3 (emmamglass/ProbioticsAndWomensHealth), a genome-scale metabolic model of Robertmurraya massiliosenegalensis JC6. It holds 48 reactions and 70 genes.
The model file names no subsystems; reactions are grouped by the subsystem or pathway that their identifiers have in BiGG, VMH, KEGG or MetaCyc, so a group may be only a fragment of its pathway.
Gene identifiers with a prefix, such as vhl:BME96_06075, appear to be sequence matches in KEGG and can belong to other species.

reaction | equation | compartment | EC | gene rule | PMID
CobT | Nicotinate ribonucleotide + Dimethylbenzimidazole ⇌ Niacin + alpha-Ribazole 5'-phosphate + H+ | cytosol | 2.4.2.21 | vhl:BME96_06075 or bpsa:BBU_1201 | -
alpha-ribazole 5-phosphate phosphatase | H2O + alpha-Ribazole 5'-phosphate → alpha-Ribazole + Phosphate | cytosol | 3.1.3.73 | mick:B1A86_00004680 or miq:B5D77_20905 or thep:DYI95_010310 or gst:HW35_00125 or baci:B1NLA3E_03510 or sacg:FDZ84_20415 | -
Cobs | alpha-Ribazole + Adenosylcobinamide-GDP ⇌ H+ + GMP + Calomide | cytosol | 2.7.8.26 | nmk:CHR53_11230 | -
Atp:Cob(I)Alamin Co-Beta-Adenosyltransferase | Cbl + ATP ⇌ Calomide + Triphosphate | cytosol | 2.5.1.17 | spop:SporoP37_08110 or bif:N288_01330 or tto:Thethe_02117 | -
ATP:cobinamide Cobeta-adenosyltransferase | Cobinamide + ATP ⇌ Triphosphate + Adenosyl cobinamide | cytosol | 2.5.1.17 | spop:SporoP37_08110 or bif:N288_01330 or tto:Thethe_02117 | -
ATP:cob(I)yrinic acid-a,c-diamide Cobeta-adenosyltransferase | Cob(I)yrinate diamide + ATP ⇌ Adenosyl cobyrinate diamide + Triphosphate | cytosol | 2.5.1.17 | spop:SporoP37_08110 or bif:N288_01330 or tto:Thethe_02117 | -
adenosylcobyric acid synthase (glutamine-hydrolysing) | Adenosyl cobyrinate diamide + 4 H2O + 4 ATP + 4 L-Glutamine ⇌ Adenosylcobyric acid + 4 ADP + 4 Phosphate + 4 L-Glutamate + 4 H+ | cytosol | 6.3.5.10 | bif:N288_01310 | -
Cobyrinate:L-Glutamine Amido-Ligase (Adp-Forming) | Cobyrinate + 2 H2O + 2 ATP + 2 L-Glutamine ⇌ 2 ADP + 2 Phosphate + 2 L-Glutamate + 2 H+ + Cob(II)yrinate diamide | cytosol | 6.3.5.11 | bon:A361_15110 | -
rxn06887 | Hydrogenobyrinate + 2 H2O + 2 ATP + 2 L-Glutamine ⇌ 2 ADP + 2 Phosphate + 2 L-Glutamate + 2 H+ + Hydrogenobyrinate diamide | cytosol | 6.3.5.9 | bon:A361_15110 | -
Hydrogenobyrinic-Acid-A,C-Diamide:Cobalt Cobalt-Ligase (Adp-Forming) | Co2+ + Hydrogenobyrinate diamide + H2O + ATP ⇌ Cob(II)yrinate diamide + ADP + Phosphate + 5 H+ | cytosol | 6.6.1.2 | sfa:Sfla_3028 | -
Adenosylcobinamide-Phosphate Synthase | (R)-1-Aminopropan-2-yl phosphate + Adenosylcobyric acid + ATP ⇌ ADP + Phosphate + H+ + Adenosyl cobinamide phosphate | cytosol | 6.3.1.10 | thv:ADU37_CDS17790 or gst:HW35_00100 | -
rxn04413 | Adenosyl cobinamide + GTP ⇌ GDP + Adenosyl cobinamide phosphate + H+ | cytosol | 2.7.1.156 | bacq:DOE78_21335 or adg:Adeg_1704 or nmk:CHR53_11240 | -
Adenosyl cobinamide phosphate guanyltransferase | GTP + Adenosyl cobinamide phosphate ⇌ Adenosylcobinamide-GDP + PPi | cytosol | 2.7.7.62 | bacq:DOE78_21335 or adg:Adeg_1704 or nmk:CHR53_11240 | -
Adenosyl cobinamide kinase | Adenosyl cobinamide + ATP ⇌ Adenosyl cobinamide phosphate + ADP + H+ | cytosol | 2.7.1.156 | bacq:DOE78_21335 or adg:Adeg_1704 or nmk:CHR53_11240 | -
adenosylcobyric acid:(R)-1-aminopropan-2-ol ligase (ADP-forming) | 1-Aminopropan-2-ol + ATP + Adenosylcobyric acid ⇌ ADP + Phosphate + H+ + Adenosyl cobinamide | cytosol | 6.3.1.10 | thv:ADU37_CDS17790 or gst:HW35_00100 | -
adenosylcobinamide amidohydrolase | 1-Aminopropan-2-ol + Adenosylcobyric acid ⇌ H2O + Adenosyl cobinamide | cytosol | 3.5.1.90 | baco:OXB_1391 | -
(S)-4-Amino-5-oxopentanoate 4,5-aminomutase | L-Glutamate1-semialdehyde ⇌ 5-Aminolevulinate | cytosol | 5.4.3.8 | bif:N288_05730 or bon:A361_21765 or dsx:GD604_01420 | -
5-Aminolevulinate hydro-lyase(adding 5-aminolevulinate and | 2 5-Aminolevulinate → Porphobilinogen + 2 H2O + H+ | cytosol | 4.2.1.24 | bacq:DOE78_18040 | -
(4-[2-carboxyethyl]-3-[carboxymethyl]pyrrol-2-yl)methyltransferase (hydrolysing) | H2O + 4 Porphobilinogen → 4 NH3 + Hydroxymethylbilane | cytosol | 2.5.1.61, 4.3.1.8 | bif:N288_19195 | -
Hydroxymethylbilane hydro-lyase(cyclizing) | Hydroxymethylbilane ⇌ H2O + UroporphyrinogenIII | cytosol | 4.2.1.75 | ial:IALB_0540 or nmk:CHR53_20875 | -
Uroporphyrinogen Iii Decarboxylase | UroporphyrinogenIII + 4 H+ → 4 CO2 + CoproporphyrinogenIII | cytosol | 4.1.1.37 | bon:A361_07045 or bacq:DOE78_12105 | -
Coproporphyrinogen-Iii:S-Adenosyl-L-Methionine Oxidoreductase(Decarboxylating) | CoproporphyrinogenIII + 2 S-Adenosyl-L-methionine ⇌ ProtoporphyrinogenIX + 2 5'-Deoxyadenosine + 2 CO2 + 2 L-Methionine | cytosol | 1.3.98.3, 1.3.99.22 | bon:A361_06880 or bhk:B4U37_15375 | -
Protoporphyrinogen Oxidase (Ppox) | 3 O2 + 2 ProtoporphyrinogenIX ⇌ 6 H2O + 2 Protoporphyrin | cytosol | 1.3.3.4 | bmet:BMMGA3_04150 or beo:BEH_09045 | -
Magnesium-protoporphyrin IX chelatase | Mg + Protoporphyrin + H2O + ATP ⇌ Mg-protoporphyrin IX + ADP + Phosphate + 3 H+ | cytosol | 6.6.1.1 | mka:MK0192 | -
FCLT | Protoporphyrin + Fe2+ ⇌ Heme + 2 H+ | cytosol | 4.99.1.1 | prl:BCB70_04945 or bacq:DOE78_06030 | -
Heme O Biosynthesis | Heme + Farnesyldiphosphate + H2O ⇌ hemeO + PPi + H+ | cytosol | 2.5.1.- | bacq:DOE78_07475 or pnp:IJ22_14440 | -
Uroporphyrinogen Methyltransferase | 2 S-Adenosyl-L-methionine + UroporphyrinogenIII ⇌ 2 S-Adenosyl-homocysteine + H+ + Precorrin 2 | cytosol | 2.1.1.107 | nmk:CHR53_11695 or bon:A361_15100 | -
S-Adenosyl-L-Methionine:Cobalt-Precorrin-5B (C1)-Methyltransferase | S-Adenosyl-L-methionine + Cobalt-precorrin 5B ⇌ S-Adenosyl-homocysteine + Cobalt-precorrin 6 + H+ | cytosol | 2.1.1.195 | fpa:FPR_29210 or fpr:FP2_02770 or bon:A361_15135 or pth:PTH_0951 | -
S-Adenosyl-L-methionine:precorrin-3B C17-methyltransferase | Precorrin 3B + S-Adenosyl-L-methionine ⇌ Precorrin 4 + S-Adenosyl-homocysteine + 2 H+ | cytosol | 2.1.1.131 | lys:LBYS11_10450 or app:CAP2UW1_2611 or kpul:GXN76_14380 | -
precorrin-3B C17-methyltransferase | Cobalt-precorrin 3 + S-Adenosyl-L-methionine ⇌ Cobalt-precorrin 4 + S-Adenosyl-homocysteine + H+ | cytosol | 2.1.1.131 | lys:LBYS11_10450 or app:CAP2UW1_2611 or kpul:GXN76_14380 | -
S-Adenosyl-L-methionine:precorrin-4 C20-methyltransferase | Precorrin 2 + S-Adenosyl-L-methionine ⇌ Precorrin 3A + S-Adenosyl-homocysteine + H+ | cytosol | 2.1.1.130 | bon:A361_15125 | -
S-adenosyl-L-methionine:cobalt-factor-II C20-methyltransferase | S-Adenosyl-L-methionine + Cobalt-precorrin 2 ⇌ Cobalt-factor III + S-Adenosyl-homocysteine + H+ | cytosol | 2.1.1.151 | bon:A361_15125 | -
Precorrin 5 <=> Precorrin 6X | Precorrin 5 + H2O + S-Adenosyl-L-methionine ⇌ Precorrin 6A + S-Adenosyl-homocysteine + Acetate + 2 H+ | cytosol | 2.1.1.152 | mbry:B1812_16085 | -
S-adenosyl-L-methionine:precorrin-4 C11 methyltransferase | S-Adenosyl-L-methionine + Precorrin 4 ⇌ Precorrin 5 + S-Adenosyl-homocysteine + H+ | cytosol | 2.1.1.133 | sob:CSE16_00780 | -
Precorrin-4 C11-Methyltransferase | S-Adenosyl-L-methionine + Cobalt-precorrin 4 ⇌ S-Adenosyl-homocysteine + Cobalt-precorrin 5 | cytosol | 2.1.1.133 | sob:CSE16_00780 | -
S-Adenosyl-L-Methionine:1-Precorrin-6Y C5,15-Methyltransferase (C-12-Decarboxylating) | Precorrin 6B + 2 S-Adenosyl-L-methionine ⇌ Precorrin 8 + CO2 + 2 S-Adenosyl-homocysteine + 2 H+ | cytosol | 2.1.1.132 | spop:SporoP37_08150 | -
Precorrin 8X 11,12-methylmutase | Precorrin 8 + 3 H+ ⇌ Hydrogenobyrinate | cytosol | 5.4.1.2, 5.4.99.61 | oac:Oscil6304_2048 or bon:A361_15140 | -
Cobalt-Precorrin5A Hydrolase | Cobalt-precorrin 5 + H2O ⇌ H+ + Acetaldehyde + Cobalt-precorrin 5B | cytosol | 3.7.1.12 | bon:A361_15115 | -
precorrin-6Y:NADP+ oxidoreductase | NADP + Precorrin 6B ⇌ Precorrin 6A + NADPH + H+ | cytosol | 1.3.1.54 | bon:A361_15145 | -
precorrin-6A reductase | NADPH + 2 H+ + Cobalt-precorrin 6 ⇌ Cobalt-precorrin 6B + NADP | cytosol | 1.3.1.54 | bon:A361_15145 | -
S-Adenosyl-L-methionine:uroporphyrin-III C-methyltransferase | NAD + Precorrin 2 ⇌ NADH + 2 H+ + Sirohydrochlorin | cytosol | 1.3.1.76 | vir:X953_11810 or spor:SporoP33_07690 | -
Sirohydrochlorin Ferrochelatase | Sirohydrochlorin + Fe2+ ⇌ Siroheme + 2 H+ | cytosol | 4.99.1.4 | gst:HW35_17500 or vir:X953_11810 or spor:SporoP33_07690 | -
Anaerobic Cobalt Chelatase | Co2+ + Sirohydrochlorin ⇌ Cobalt-precorrin 2 + 2 H+ | cytosol | 4.99.1.3 | kal:KALB_1452 or bon:A361_15065 | -
precorrin-8X methylmutase | Cobalt-precorrin 8 ⇌ H+ + Cobyrinate | cytosol | 5.4.1.2, 5.4.99.60 | oac:Oscil6304_2048 or bon:A361_15140 | -
Ferroxidase, Iron Ii:Oxygen Oxidoreductase | O2 + 4 H+ + 4 Fe2+ ⇌ 4 fe3 + 2 H2O | cytosol | 1.16.3.1 | ddh:Desde_2008 or tep:TepRe1_0133 or amo:Anamo_0089 or bww:bwei_3181 or srt:Srot_2963 or aac:Aaci_2381 | -
RXN-10642 | UroporphyrinogenI + 4 H+ → CoproporphyrinogenI + 4 CO2 | cytosol | 4.1.1.37 | bon:A361_07045 or bacq:DOE78_12105 | -
Atp-Dependent Ferredoxin:Protochlorophyllide-A 7,8-Oxidoreductase | Protochlorophyllide + H2O + ATP + H+ ⇌ Chlorophyllide + ADP + Phosphate | cytosol | 1.18.-.-, 1.3.7.7 | scs:Sta7437_3756 or hmo:HM1_0687 | -
L-threonine-O-3-phosphate carboxy-lyase | L-Threonine phosphate + H+ → CO2 + (R)-1-Aminopropan-2-yl phosphate | cytosol | 4.1.1.81 | bon:A361_01305 | -

Genes: vhl:BME96_06075, bpsa:BBU_1201, bif:N288_05730, bon:A361_21765, dsx:GD604_01420, bacq:DOE78_21335, adg:Adeg_1704, nmk:CHR53_11240, sfa:Sfla_3028, fpa:FPR_29210, fpr:FP2_02770, bon:A361_15135, pth:PTH_0951, gst:HW35_17500, vir:X953_11810, spor:SporoP33_07690, bon:A361_15110, kal:KALB_1452, bon:A361_15065, lys:LBYS11_10450, app:CAP2UW1_2611, kpul:GXN76_14380, bon:A361_15125, mka:MK0192, bon:A361_06880, bhk:B4U37_15375, oac:Oscil6304_2048, bon:A361_15140, thv:ADU37_CDS17790, gst:HW35_00100, mick:B1A86_00004680, miq:B5D77_20905, thep:DYI95_010310, gst:HW35_00125, baci:B1NLA3E_03510, sacg:FDZ84_20415, ddh:Desde_2008, tep:TepRe1_0133, amo:Anamo_0089, bww:bwei_3181, srt:Srot_2963, aac:Aaci_2381, bon:A361_07045, bacq:DOE78_12105, bacq:DOE78_07475, pnp:IJ22_14440, scs:Sta7437_3756, hmo:HM1_0687, baco:OXB_1391, bif:N288_01310, bon:A361_01305, mbry:B1812_16085, prl:BCB70_04945, bacq:DOE78_06030, bon:A361_15115, bmet:BMMGA3_04150, beo:BEH_09045, nmk:CHR53_11695, bon:A361_15100, spop:SporoP37_08110, bif:N288_01330, tto:Thethe_02117, bacq:DOE78_18040, ial:IALB_0540, nmk:CHR53_20875, sob:CSE16_00780, spop:SporoP37_08150, bif:N288_19195, bon:A361_15145, nmk:CHR53_11230